Isoquinoline alkaloid biosynthesis in Rickettsia canadensis str. CA410
Subsystem of Path2Models BMID000000140360, a genome-scale metabolic model of Rickettsia canadensis str. CA410. It holds 2 reactions and 1 gene.
The model assigns no subsystems; reactions are grouped by the KEGG pathway of their KEGG reaction, so a group may be only a fragment of its pathway. Arrows are two-way because the pipeline did not curate directions.

1. L-tyrosine:2-oxoglutarate aminotransferase (MNXR32524_i), EC 2.6.1.1, 2.6.1.5, 2.6.1.57, 2.6.1.9
   2-oxoglutarate + L-tyrosine zwitterion ⇌ 3-(4-hydroxyphenyl)pyruvate + L-glutamate  (intracellular)
   Genes: RCA_00420

2. L-Tyrosine:oxygen oxidoreductase (deaminating) (MNXR14134_i), EC 1.4.3.2
   H(+) + H2O + dioxygen + L-tyrosine zwitterion ⇌ H(+) + NH4(+) + 3-(4-hydroxyphenyl)pyruvate + hydrogen peroxide  (intracellular)
   Genes: RCA_00420